Tryptophan metabolism in Streptococcus sanguinis SK1058
Subsystem of AGORA2 Streptococcus sanguinis SK1058, a genome-scale metabolic model of Streptococcus sanguinis SK1058, version 2.01. It holds 14 reactions and 19 genes.

reaction | equation | compartment | EC | gene rule | PMID
5-Hydroxy-L-Tryptophan Decarboxy-Lyase | 5-hydroxy-L-tryptophan + H+ -> CO2 + Serotonin | cytosol | 4.1.1.28 | ppc or HMPREF9395_RS07115 | -
5-Hydroxykynurenamine Decarboxy-Lyase | 5-hydroxykynurenine + H+ -> 5-Hydroxykynurenamine + CO2 | cytosol | 4.1.1.28 | HMPREF9395_RS07115 or ppc | -
Acetyl Coenzyme A C-Acetyltransferase | 2 Acetyl-CoA <-> Acetoacetyl-CoA + CoA | cytosol | 2.3.1.9 | - | -
anthranilate synthase | chorismate + L-glutamine -> anthranilate + L-glutamate + H+ + Pyruvate | cytosol | 4.1.3.27 | 888822.3.1682_2.peg or 888822.3.1683_1.peg | -
anthranilate phosphoribosyltransferase | anthranilate + 5-Phospho-alpha-D-ribose 1-diphosphate -> Diphosphate + N-(5-Phospho-D-ribosyl)anthranilate | cytosol | 2.4.2.18 | 888822.3.1681_5.peg | -
phosphoribosylanthranilate isomerase | N-(5-Phospho-D-ribosyl)anthranilate <-> 1-(2-Carboxyphenylamino)-1-deoxy-D-ribulose 5-phosphate | cytosol | 5.3.1.24 | 888822.3.1173_8.peg or 888822.3.1679_6.peg | -
indole-3-glycerol-phosphate synthase | 1-(2-Carboxyphenylamino)-1-deoxy-D-ribulose 5-phosphate + H+ -> C-(3-Indolyl)-glycerol 3-phosphate + CO2 + H2O | cytosol | 4.1.1.48 | 888822.3.1680_9.peg | -
tryptophan synthase (indoleglycerol phosphate) | C-(3-Indolyl)-glycerol 3-phosphate + L-serine -> Glyceraldehyde 3-phosphate + H2O + L-tryptophan | cytosol | 4.2.1.20 | 888822.3.1677_10.peg or 888822.3.1678_11.peg or 888822.3.1684_11.peg | -
(1S,2R)-1-C-(indol-3-yl)glycerol 3-phosphate | C-(3-Indolyl)-glycerol 3-phosphate <-> Glyceraldehyde 3-phosphate + Indole | cytosol | 4.2.1.20 | (HMPREF9395_RS03030 and (HMPREF9395_RS03025 or HMPREF9395_RS02995)) or HMPREF9395_RS02385 | -
tryptophan synthase (indole) | Indole + L-serine -> H2O + L-tryptophan | cytosol | 4.2.1.122, 4.2.1.20 | (HMPREF9395_RS03030 and (HMPREF9395_RS02995 or HMPREF9395_RS03025)) or HMPREF9395_RS02385 | -
L-Tryptophan Decarboxy-Lyase | H+ + L-tryptophan -> CO2 + Tryptamine | cytosol | 4.1.1.28 | HMPREF9395_RS07115 or ppc | -
anthranilate synthase 2 | chorismate + Ammonium -> anthranilate + H2O + H+ + Pyruvate | cytosol | 4.1.3.27 | HMPREF9395_RS03000 and HMPREF9395_RS03005 | -
5-(2-Formylethyl)-4,6-dihydroxypicolinate: NADP+ Oxidoreductase | 5-(beta-Formylethyl)-4,6-dihydroxypicolinate + H2O + NADP+ <-> 5-(beta-Carboxyethyl)-4,6-dihydroxypicolinate + 2 H+ + NADPH | cytosol | - | DQM63_RS05785 or HMPREF9395_RS05520 | -
5-(2-Formylethyl)-4,6-dihydroxypicolinate: NAD+ Oxidoreductase | 5-(beta-Formylethyl)-4,6-dihydroxypicolinate + H2O + NAD+ <-> 5-(beta-Carboxyethyl)-4,6-dihydroxypicolinate + 2 H+ + NADH | cytosol | - | DQM63_RS05785 or HMPREF9395_RS05520 | -

Genes: ppc, HMPREF9395_RS07115, 888822.3.1681_5.peg, 888822.3.1682_2.peg, 888822.3.1683_1.peg, HMPREF9395_RS03000, HMPREF9395_RS03005, DQM63_RS05785, HMPREF9395_RS05520, 888822.3.1680_9.peg, 888822.3.1173_8.peg, 888822.3.1679_6.peg, 888822.3.1677_10.peg, 888822.3.1678_11.peg, 888822.3.1684_11.peg, HMPREF9395_RS03030, HMPREF9395_RS02995, HMPREF9395_RS03025, HMPREF9395_RS02385